One subsystem of Corynebacterium_glutamicum_ATCC_13032_SEED_model (yw595/SEED), a genome-scale metabolic model of Corynebacterium glutamicum ATCC 13032: 16 reactions and 14 genes.

- NAD + L-Malate ⇌ NADH + Oxaloacetate + H+ in the cytosol. (S)-malate:NAD+ oxidoreductase (EC 1.1.1.299, 1.1.1.37), encoded by peg.2406.
- Citrate ⇌ Acetate + Oxaloacetate in the cytosol. Citrate oxaloacetate-lyase ((pro-3S)-CH2COO- -->acetate) (EC 4.1.3.6), encoded by peg.911.
- H2O + Acetyl-CoA + Oxaloacetate → CoA + H+ + Citrate in the cytosol. Citrate oxaloacetate-lyase ((pro-3S)-CH2COO- -> acetyl-CoA) (EC 2.3.3.3), encoded by peg.770.
- Citrate ⇌ Isocitrate in the cytosol. citrate hydro-lyase (EC 4.2.1.3), encoded by peg.1939.
- NADP + Isocitrate ⇌ NADPH + H+ + Oxalosuccinate in the cytosol. Isocitrate:NADP+ oxidoreductase (decarboxylating) (EC 1.1.1.42), encoded by peg.783.
- H+ + Oxalosuccinate → CO2 + 2-Oxoglutarate in the cytosol. Oxalosuccinate:NADP+ oxidoreductase (decarboxylating) (EC 1.1.1.42), encoded by peg.783.
- 2-Oxoglutarate + TPP + H+ → CO2 + 3-Carboxy-1-hydroxypropyl-ThPP in the cytosol. 2-Oxoglutarate:Thiamin diphosphate 2-oxidoreductase(decarboxylating (EC 1.2.4.2), encoded by peg.1085.
- Lipoamide + 3-Carboxy-1-hydroxypropyl-ThPP ⇌ TPP + S-Succinyldihydrolipoamide in the cytosol. 3-Carboxy-1-hydroxypropyl-ThPP:lipoamde (EC 1.2.4.2), encoded by peg.1085.
- Succinyl-CoA + Dihydrolipoamide ⇌ CoA + S-Succinyldihydrolipoamide in the cytosol. succinyl-CoA:enzyme N6-(dihydrolipoyl)lysine S-succinyltransferase (EC 2.3.1.61), encoded by peg.1085.
- Isocitrate ⇌ H2O + cis-Aconitate in the cytosol. isocitrate hydro-lyase (EC 4.2.1.3), encoded by peg.1939.
- Citrate ⇌ H2O + cis-Aconitate in the cytosol. citrate hydro-lyase (EC 4.2.1.3), encoded by peg.1939.
- FAD + L-Malate ⇌ Oxaloacetate + FADH2 in the cytosol. (S)-Malate:(acceptor) oxidoreductase (EC 1.1.99.16), encoded by peg.1487.
- L-Malate ⇌ H2O + Fumarate in the cytosol. (S)-Malate hydro-lyase (EC 4.2.1.2), encoded by peg.968.
- FAD + Succinate ⇌ Fumarate + FADH2 in the cytosol. Succinate:(acceptor) oxidoreductase (EC 1.3.99.1), encoded by peg.408 and peg.409.
- ATP + CoA + Succinate ⇌ ADP + Phosphate + Succinyl-CoA in the cytosol. Succinate:CoA ligase (ADP-forming) (EC 6.2.1.5), encoded by peg.1406 and peg.1407.
- NAD + Dihydrolipoamide ⇌ NADH + H+ + Lipoamide in the cytosol. Dihydrolipoamide:NAD+ oxidoreductase (EC 1.8.1.4), encoded by (peg.301) or (peg.403).

Subsystem: TCA Cycle